Vitamin B6 metabolism in Gardnerella vaginalis
Subsystem of 2702.180 (emmamglass/Gardnerella_Pangenome), a genome-scale metabolic model of Gardnerella vaginalis. It holds 4 reactions and 4 genes.
The model file names no subsystems; reactions are grouped by the subsystem or pathway that their identifiers have in BiGG, VMH, KEGG or MetaCyc, so a group may be only a fragment of its pathway.
Identifiers like gvg:HMPREF0421_20336 are KEGG genes, often of other species, which seem to stand in for this genome's matching genes.

reaction | equation | compartment | EC | gene rule | PMID
rxn38275_c: PYRIDOXINE-4-DEHYDROGENASE-RXN | Pyridoxol + NADP <=> Pyridoxal + NADPH + H+ | cytosol | 1.1.1.65 | gvg:HMPREF0421_20336 | -
rxn15678_c: R07456 | Pyridoxal phosphate + L-Glutamate => D-Ribulose5-phosphate + L-Glutamine + Glyceraldehyde3-phosphate | cytosol | - | gvh:HMPREF9231_0651 or gvg:HMPREF0421_20919 | -
rxn03446_c: O-Phospho-4-hydroxy-L-threonine phospho-lyase (adding water) | 4-(Phosphonooxy)-threonine + H2O => 4-Hydroxy-L-threonine + Phosphate | cytosol | 4.2.3.1 | gvh:HMPREF9231_0704 | -
rxn00123_c: pyridoxal-5'-phosphate phosphohydrolase | Pyridoxal phosphate + H2O => Pyridoxal + Phosphate | cytosol | 3.1.3.74 | - | -